A KEGG organism pathway
Organism: Corynebacterium sp. ATCC 6931 (Prokaryotes > Bacteria > Actinomycetota > Corynebacterium)
Genes are placed on KEGG's reference pathway by orthology. The organism may not use every step.

Reaction sequence 1
(1) Pyruvate + Thiamin diphosphate => 2-(alpha-Hydroxyethyl)thiamine diphosphate. Pyruvate + Thiamin diphosphate <=> 2-(alpha-Hydroxyethyl)thiamine diphosphate + CO2 (R00014, EC 1.2.4.1). Catalysed by pyruvate dehydrogenase E1 component: aceE (DR71_379).
(2) 2-(alpha-Hydroxyethyl)thiamine diphosphate + Enzyme N6-(lipoyl)lysine <=> [Dihydrolipoyllysine-residue acetyltransferase] S-acetyldihydrolipoyllysine + Thiamin diphosphate (R03270, EC 1.2.4.1). Catalysed by pyruvate dehydrogenase E1 component: aceE.
(3) [Dihydrolipoyllysine-residue acetyltransferase] S-acetyldihydrolipoyllysine <=> Acetyl-CoA + Enzyme N6-(dihydrolipoyl)lysine. Acetyl-CoA + Enzyme N6-(dihydrolipoyl)lysine <=> CoA + [Dihydrolipoyllysine-residue acetyltransferase] S-acetyldihydrolipoyllysine (R02569, EC 2.3.1.12). Catalysed by pyruvate dehydrogenase E2 component (dihydrolipoyllysine-residue acetyltransferase): sucB (DR71_336).
Alternative to steps 1-3: Pyruvate => Acetyl-CoA. Pyruvate + CoA + NAD+ <=> Acetyl-CoA + CO2 + NADH + H+ (R00209, EC 1.2.1.104). Catalysed by pyruvate dehydrogenase E1 component: aceE; dihydrolipoyl dehydrogenase: lpdA (DR71_1332); pyruvate dehydrogenase E2 component (dihydrolipoyllysine-residue acetyltransferase): sucB.
(4) Enzyme N6-(dihydrolipoyl)lysine <=> Enzyme N6-(lipoyl)lysine. Enzyme N6-(dihydrolipoyl)lysine + NAD+ <=> Enzyme N6-(lipoyl)lysine + NADH + H+ (R07618, EC 1.8.1.4). Catalysed by dihydrolipoyl dehydrogenase: lpdA.

Reaction sequence 2
(1) Acetyl-CoA <=> Acetyl phosphate. Acetyl-CoA + Orthophosphate <=> CoA + Acetyl phosphate (R00230, EC 2.3.1.8). Catalysed by phosphate acetyltransferase: pta (DR71_845).
(2) Acetyl phosphate <=> Acetate. ATP + Acetate <=> ADP + Acetyl phosphate (R00315, EC 2.7.2.1). Catalysed by acetate kinase: ackA (DR71_844).

Reaction sequence 3
(1) Phosphoenolpyruvate + CO2 => Oxaloacetate. Orthophosphate + Oxaloacetate <=> H2O + Phosphoenolpyruvate + CO2 (R00345, EC 4.1.1.31). Catalysed by phosphoenolpyruvate carboxylase: ppc (DR71_2194).
(2) Oxaloacetate <=> (S)-Malate. (S)-Malate + NAD+ <=> Oxaloacetate + NADH + H+ (R00342, EC 1.1.1.37). Catalysed by malate dehydrogenase: mdh (DR71_1712).

Further reactions
Phosphoenolpyruvate => Pyruvate. ATP + Pyruvate <=> ADP + Phosphoenolpyruvate (R00200, EC 2.7.1.40). Catalysed by pyruvate kinase: pyk (DR71_222), DR71_997.
Acetyl phosphate => Acetate. Acetyl phosphate + H2O <=> Acetate + Orthophosphate (R00317, EC 3.6.1.7). Catalysed by acylphosphatase: DR71_1976.
Acetyl-CoA => Acetoacetyl-CoA. 2 Acetyl-CoA <=> CoA + Acetoacetyl-CoA (R00238, EC 2.3.1.9). Catalysed by acetyl-CoA C-acetyltransferase: DR71_1569, DR71_714, DR71_926.
Acetyl-CoA => (S)-Malate. (S)-Malate + CoA <=> Acetyl-CoA + H2O + Glyoxylate (R00472, EC 2.3.3.9). Catalysed by malate synthase: glcB (DR71_1335).
(S)-Malate <=> Pyruvate. (S)-Malate + NAD+ <=> Pyruvate + CO2 + NADH + H+ (R00214, EC 1.1.1.38). Catalysed by malate dehydrogenase (oxaloacetate-decarboxylating): DR71_213.
Pyruvate => Acetate. Pyruvate + Ubiquinone + H2O <=> Acetate + Ubiquinol + CO2 (R03145, EC 1.2.5.1). Catalysed by pyruvate dehydrogenase (quinone): DR71_1502.
Acetate <=> Acetyl-CoA. Succinyl-CoA + Acetate <=> Acetyl-CoA + Succinate (R10343, EC 2.8.3.18). Catalysed by succinyl-CoA:acetate CoA-transferase: DR71_1923, DR71_1925.
Acetyl-CoA => Malonyl-CoA. ATP + Acetyl-CoA + HCO3- <=> ADP + Orthophosphate + Malonyl-CoA (R00742, EC 6.4.1.2). Catalysed by acetyl-CoA/propionyl-CoA/long-chain acyl-CoA carboxylase, biotin carboxylase, biotin carboxyl carrier protein: DR71_624.
Acetyl-CoA => alpha-Isopropylmalate. alpha-Isopropylmalate + CoA <=> Acetyl-CoA + 3-Methyl-2-oxobutanoic acid + H2O (R01213, EC 2.3.3.13). Catalysed by 2-isopropylmalate synthase: leuA (DR71_1236).
Phosphoenolpyruvate => Pyruvate. Nucleoside triphosphate + Pyruvate <=> NDP + Phosphoenolpyruvate (R02320, EC 2.7.1.40). Catalysed by pyruvate kinase: pyk, DR71_997.
Oxaloacetate <=> Phosphoenolpyruvate. GTP + Oxaloacetate <=> GDP + Phosphoenolpyruvate + CO2 (R00431, EC 4.1.1.32). Catalysed by phosphoenolpyruvate carboxykinase (GTP): pckG (DR71_951).
Oxaloacetate <=> Phosphoenolpyruvate. ITP + Oxaloacetate <=> IDP + Phosphoenolpyruvate + CO2 (R00726, EC 4.1.1.32). Catalysed by phosphoenolpyruvate carboxykinase (GTP): pckG.
(S)-Malate <=> Fumarate. (S)-Malate <=> Fumarate + H2O (R01082, EC 4.2.1.2). Catalysed by fumarate hydratase, class II: fumC (DR71_490).
(S)-Malate <=> Oxaloacetate. (S)-Malate + FAD <=> Oxaloacetate + FADH2 (R01257, EC 1.1.5.4). Catalysed by malate dehydrogenase (quinone): mqo (DR71_2016).
(S)-Lactate <=> Pyruvate. (S)-Lactate + NAD+ <=> Pyruvate + NADH + H+ (R00703, EC 1.1.1.27). Catalysed by L-lactate dehydrogenase: DR71_1944, DR71_998.
Acetaldehyde <=> Acetate. Acetaldehyde + NADP+ + H2O <=> Acetate + NADPH + H+ (R00711, EC 1.2.1.-). Catalysed by aldehyde dehydrogenase: DR71_399.
Ethanol <=> Acetaldehyde. Ethanol + NAD+ <=> Acetaldehyde + NADH + H+ (R00754, EC 1.1.1.1). Catalysed by alcohol dehydrogenase, propanol-preferring: DR71_892.
(R)-S-Lactoylglutathione => (R)-Lactate. (R)-S-Lactoylglutathione + H2O <=> Glutathione + (R)-Lactate (R01736, EC 3.1.2.6). Catalysed by hydroxyacylglutathione hydrolase: DR71_2147.

This pathway is Pyruvate metabolism - Corynebacterium sp. ATCC 6931.
KEGG pathway coa00620
Class: Metabolism > Carbohydrate metabolism

Modules complete in this genome
Phosphate acetyltransferase-acetate kinase pathway, acetyl-CoA => acetate (M00579)
CAM (Crassulacean acid metabolism), dark (M00168)
Pyruvate oxidation, pyruvate => acetyl-CoA (M00307)
